De Novo Triacylglycerol Biosynthesis TG(22:0/a-15:0/i-14:0) (SMP0106229, PW107270)

Organism: Rattus norvegicus
Category: Metabolic

Description
A triglyceride (TG, triacylglycerol, TAG, or triacylglyceride) is an ester derived from glycerol and three fatty acids. Triglycerides are the main constituents of body fat in humans and other animals, as well as vegetable fat. They are also present in the blood to enable the bidirectional transference of adipose fat and blood glucose from the liver, and are a major component of human skin oils (Wikipedia). De novo biosynthesis of triglycerides is also known as the phosphatidic acid pathway, and it is mainly associated with the liver and adipose tissue. All membrane-localized enzymes are coloured dark green in the image. First, dihydroxyacetone phosphate (or glycerone phosphate) from glycolysis is used by the cytosolic enzyme glycerol-3-phosphate dehydrogenase [NAD(+)] to synthesize sn-glycerol 3-phosphate. Second, the mitochondrial outer membrane enzyme glycerol-3-phosphate acyltransferase esterifies an acyl-group to the sn-1 position of sn-glycerol 3-phosphate to form 1-acyl-sn-glycerol 3-phosphate (lysophosphatidic acid or LPA). The next three steps are localized to the endoplasmic reticulum membrane. The enzyme 1-acyl-sn-glycerol-3-phosphate acyltransferase converts LPA into phosphatidic acid (1,2-diacyl-sn-glycerol 3-phosphate) by esterifying an acyl-group to the sn-2 position of the glycerol backbone. Next, magnesium-dependent phosphatidate phosphatase catalyzes the conversion of phosphatidic acid into diacylglycerol. Last, the enzyme diacylglycerol O-acyltransferase synthesizes triacylglycerol from diacylglycerol and a fatty acyl-CoA.

Steps
1. NADH + Dihydroxyacetone phosphate + Hydrogen Ion => NAD + Glycerol 3-phosphate; enzyme: Glycerol-3-phosphate dehydrogenase [NAD(+)], cytoplasmic (Gpd1l)
2. Docosanoyl-CoA + Glycerol 3-phosphate => Coenzyme A + LPA(22:0/0:0); enzyme: Glycerol-3-phosphate acyltransferase 2, mitochondrial (Gpat2)
3. Transport: LPA(22:0/0:0) [Mitochondrial Outer Membrane] => LPA(22:0/0:0) [Endoplasmic Reticulum Membrane]
4. Anteisopentadecanoyl-CoA + LPA(22:0/0:0) => Coenzyme A + PA(22:0/a-15:0); enzyme: 1-acylglycerol-3-phosphate O-acyltransferase 1
5. Water + PA(22:0/a-15:0) => DG(22:0/a-15:0/0:0) + Phosphate; enzyme: Lipin 2
6. Isotetradecanoyl-CoA + DG(22:0/a-15:0/0:0) => Coenzyme A + TG(22:0/a-15:0/i-14:0); enzyme: Diacylglycerol O-acyltransferase (Dgat1)

Linked pathways
Glycolysis via Dihydroxyacetone phosphate

Proteins
Glycerol-3-phosphate dehydrogenase [NAD(+)] (Gpd1l, D3ZAP9); Glycerol-3-phosphate acyltransferase 2, mitochondrial (Gpat2, D3ZI76); 1-acylglycerol-3-phosphate O-acyltransferase 1; Lipin 2; Diacylglycerol O-acyltransferase 1 (Dgat1, Q9ERM3)

Metabolites
Anteisopentadecanoyl-CoA; Coenzyme A; DG(22:0/a-15:0/0:0); Dihydroxyacetone phosphate; Docosanoyl-CoA; Glycerol 3-phosphate; Hydrogen Ion; Isotetradecanoyl-CoA; LPA(22:0/0:0); NAD; NADH; PA(22:0/a-15:0); Phosphate; TG(22:0/a-15:0/i-14:0); Water